One subsystem of Model Exported from COBRA Toolbox (emilpaulitz/PCM), a genome-scale metabolic model of Arabidopsis thaliana: 4 reactions and 3 genes.

1. (S)-4-Amino-5-oxopentanoate 4,5-aminomutase, EC 5.4.3.8
   S-4-Amino-5-oxopentanoate → 5-Aminolevulinate  (chloroplast)
   Genes: LOC103708108

2. porphobilinogen synthase, EC 4.2.1.24
   2 5-Aminolevulinate → 2 H2O, water + H+, proton + Porphobilinogen  (chloroplast)

3. uroporphyrinogen I synthetase d0, EC 2.5.1.61
   H2O, water + 4 Porphobilinogen → 4 Ammonia + Hydroxymethylbilane  (chloroplast)
   Genes: LOC103709845 or LOC103723965

4. URO-synthase_d0, EC 4.2.1.75
   Hydroxymethylbilane ⇌ H2O, water + Uroporphyrinogen_III  (chloroplast)

Subsystem: MetaCyc:tetrapyrrole biosynthesis I (from glutamate)